Glycerolipid metabolism in Faecalimonas umbilicata
Subsystem of 1912855.5 (emmamglass/ProbioticsAndWomensHealth), a genome-scale metabolic model of Faecalimonas umbilicata. It holds 8 reactions and 16 genes.
The model file names no subsystems; reactions are grouped by the subsystem or pathway that their identifiers have in BiGG, VMH, KEGG or MetaCyc, so a group may be only a fragment of its pathway.
Identifiers like cbol:CGC65_19745 are KEGG genes, often of other species, which seem to stand in for this genome's matching genes.

reaction | equation | compartment | EC | gene rule | PMID
rxn15469_c: Digalactosyl-diacylglycerol galactohydrolase | 2,3-Di-O-acyl-1-O-(6-O-alpha-D-galactosyl-beta-D-galactosyl)-D- glycerol + H2O ⇌ MGDG + alpha-D-Galactose | cytosol | 3.2.1.22 | cbol:CGC65_19745 or rgn:RGna_17200 or acac:EYQ97_10470 or csh:Closa_4210 | -
rxn32139_c: D-Glyceraldehyde:Nad+ Oxidoreductase | H2O + NAD + D-Glyceraldehyde → NADH + 2 H+ + Glycerate | cytosol | 1.2.1.3 | cct:CC1_34210 or ddh:Desde_0807 | -
rxn15667_c: Monoacylglycerol Acylhydrolase | Glyceride + H2O ⇌ Carboxylic acid + H+ + Glycerol | cytosol | 3.1.1.23, 3.1.1.79 | pom:MED152_09970 | -
rxn00615_c: ATP:glycerol 3-phosphotransferase | Glycerol + ATP ⇌ Glycerol-3-phosphate + ADP + H+ | cytosol | 2.7.1.30 | csh:Closa_3085 | -
rxn06139_c: ATP:1,2-diacylglycerol 3-phosphotransferase | 1,2-Diacyl-sn-glycerol + ATP ⇌ 1,2-diacyl-sn-glycerol 3-phosphate + ADP + H+ | cytosol | 2.7.1.107 | csci:HDCHBGLK_00663 or agn:AFK25_06645 or bcn:Bcen_1660 or apr:Apre_0330 | -
rxn06850_c: Phosphatidylglycerol:Membrane-Derived-Oligosaccharide-D-Glucose Glycerophosphotransferase | Diglucosyl-diacylglycerol + Phosphatidylglycerol ⇌ Glycerophosphoglycoglycerolipid + 1,2-Diacyl-sn-glycerol | cytosol | 2.7.8.20 | orn:DV701_17895 or vim:GWK91_12840 or cce:Ccel_3207 | -
rxn06219_c: UDPglucose:1,2-diacylglycerol 3-D-glucosyltransferase | UDP-glucose + 1,2-Diacyl-sn-glycerol ⇌ Glcbeta1->3acyl2Gro + UDP | cytosol | 2.4.1.157, 2.4.1.336 | blau:DQQ01_04020 | -
rxn06671_c: Diglucosyl diacylglycerol synthase | Glcbeta1->3acyl2Gro + UDP-glucose ⇌ Diglucosyl-diacylglycerol + UDP | cytosol | 2.4.1.-, 2.4.1.315 | blau:DQQ01_04020 | -